Cardiolipin Biosynthesis CL(11:0/11:0/14:0/18:0) (PW184209)

Organism: Homo sapiens
Category: Metabolic

Summary:
Cardiolipin (CL) is an important component of the inner mitochondrial membrane where it constitutes about 20% of the total lipid composition. It is essential for the optimal function of numerous enzymes that are involved in mitochondrial energy metabolism (Wikipedia). Cardiolipin biosynthesis occurs mainly in the mitochondria, but there also exists an alternative synthesis route for CDP-diacylglycerol that takes place in the endoplasmic reticulum. This second route may supplement this pathway. All membrane-localized enzymes are coloured dark green in the image. First, dihydroxyacetone phosphate (or glycerone phosphate) from glycolysis is used by the cytosolic enzyme glycerol-3-phosphate dehydrogenase [NAD(+)] to synthesize sn-glycerol 3-phosphate. Second, the mitochondrial outer membrane enzyme glycerol-3-phosphate acyltransferase esterifies an acyl-group to the sn-1 position of sn-glycerol 3-phosphate to form 1-acyl-sn-glycerol 3-phosphate (lysophosphatidic acid or LPA). Third, the enzyme 1-acyl-sn-glycerol-3-phosphate acyltransferase converts LPA into phosphatidic acid (PA or 1,2-diacyl-sn-glycerol 3-phosphate) by esterifying an acyl-group to the sn-2 position of the glycerol backbone. PA is then transferred to the inner mitochondrial membrane to continue cardiolipin synthesis. Fourth, magnesium-dependent phosphatidate cytidylyltransferase catalyzes the conversion of PA into CDP-diacylglycerol. Fifth, CDP-diacylglycerol--glycerol-3-phosphate 3-phosphatidyltransferase synthesizes phosphatidylglycerophosphate (PGP). Sixth, phosphatidylglycerophosphatase and protein-tyrosine phosphatase dephosphorylates PGP to form phosphatidylglycerol (PG). Last, cardiolipin synthase catalyzes the synthesis of cardiolipin by transferring a phosphatidyl group from a second CDP-diacylglycerol to PG. It requires a divalent metal cation cofactor.

Reactions among these elements:
1. Dihydroxyacetone phosphate + NADH => Glycerol 3-phosphate + NAD; enzyme: Glycerol-3-phosphate dehydrogenase [NAD(+)], cytoplasmic (GPD1)

Proteins:
Glycerol-3-phosphate dehydrogenase [NAD(+)], cytoplasmic (GPD1, P21695); 1-Acyl-sn-glycerol-3-phosphate acyltransferase epsilon (AGPAT5, Q9NUQ2); Phosphatidate cytidylyltransferase 2 (CDS2, O95674); CDP-diacylglycerol--glycerol-3-phosphate 3-phosphatidyltransferase, mitochondrial (PGS1, Q32NB8); Phosphatidylglycerophosphatase and protein-tyrosine phosphatase 1 (PTPMT1, Q8WUK0); Cardiolipin synthase (CRLS1, Q9UJA2); Glycerol-3-phosphate acyltransferase

Genes in the diagram:
GPAM

Metabolites:
CDP-DG(14:0/18:0); Coenzyme A; Cytidine monophosphate; Cytidine triphosphate; Dihydroxyacetone phosphate; Glycerol 3-phosphate; Hydrogen Ion; NAD; NADH; PG(16:0/16:0); Phosphate; Pyrophosphate; Undecanoyl-CoA; Water

References:
PMID 16678169, PMID 21173190, PMID 22409430, PMID 18238778